# Metabolic pathways - Cyprinodon tularosa (White Sands pupfish) (part 14 of 14)
KEGG pathway ctul01100
Organism: Cyprinodon tularosa (White Sands pupfish) (Eukaryotes > Animals > Fishes > other Teleostei)
Derived from the reference map by orthology, which does not show that the pathway is active here.

Further reactions
- 15H-11,12-EETA <=> 11,12,15-THETA. 15H-11,12-EETA + H2O <=> 11,12,15-THETA (R07044, EC 1.14.14.1). Catalysed by cytochrome P450 family 2 subfamily J: 119777086, 119790019, 119790034.
- 11H-14,15-EETA <=> 11,14,15-THETA. 11H-14,15-EETA + H2O <=> 11,14,15-THETA (R07045, EC 1.14.14.1). Catalysed by cytochrome P450 family 2 subfamily J: 119777086, 119790019, 119790034.
- 19(S)-HETE <=> Arachidonate. Arachidonate + [Reduced NADPH---hemoprotein reductase] + Oxygen <=> 19(S)-HETE + [Oxidized NADPH---hemoprotein reductase] + H2O (R07046, EC 1.14.14.1, 1.14.14.80). Catalysed by cytochrome P450 family 2 subfamily J: 119777086, 119790019, 119790034; long-chain fatty acid omega-monooxygenase: cyp2u1.
- 9(10)-EpOME <=> Linoleate. Linoleate + Oxygen + NADPH + H+ <=> 9(10)-EpOME + NADP+ + H2O (R07055, EC 1.14.14.1). Catalysed by cytochrome P450 family 2 subfamily J: 119777086, 119790019, 119790034; cytochrome P450 family 3 subfamily A: 119783709, 119783710, 119783711, 119790264.
- 12(13)-EpOME <=> Linoleate. Linoleate + Oxygen + NADPH + H+ <=> 12(13)-EpOME + NADP+ + H2O (R07056, EC 1.14.14.1). Catalysed by cytochrome P450 family 2 subfamily J: 119777086, 119790019, 119790034; cytochrome P450 family 3 subfamily A: 119783709, 119783710, 119783711, 119790264.
- 1-(1-Alkenyl)-sn-glycero-3-phosphoethanolamine <=> O-1-Alk-1-enyl-2-acyl-sn-glycero-3-phosphoethanolamine. O-1-Alk-1-enyl-2-acyl-sn-glycero-3-phosphoethanolamine + H2O <=> 1-(1-Alkenyl)-sn-glycero-3-phosphoethanolamine + Carboxylate (R07379, EC 3.1.1.4). Catalysed by secretory phospholipase A2: 119772054, 119773916, pla2g12a, 119779342, pla2g12b, pla2g1b, 119783914, 119784418, zgc:92162, proca1; phospholipase B1, membrane-associated: 119771571, plb1, si:dkey-177p2.18; cytosolic phospholipase A2: zmp:0000000629, pla2g4ab; calcium-independent phospholipase A2: pla2g6; HRAS-like suppressor 3: 119782361, 119782363, 119782364, 119782402, rarres3l, plaat1l, 119796217.
- 1-(1-Alkenyl)-sn-glycero-3-phosphoethanolamine <=> 1-(1-Alkenyl)-sn-glycerol. 1-(1-Alkenyl)-sn-glycero-3-phosphoethanolamine + H2O <=> 1-(1-Alkenyl)-sn-glycerol + Ethanolamine phosphate (R07380, EC 3.1.4.-). Catalysed by ectonucleotide pyrophosphatase/phosphodiesterase family member 6: enpp6 (119781937).
- 1-(1-Alkenyl)-sn-glycero-3-phosphoethanolamine <=> 1-(1-Alkenyl)-sn-glycero-3-phosphate. 1-(1-Alkenyl)-sn-glycero-3-phosphoethanolamine + H2O <=> 1-(1-Alkenyl)-sn-glycero-3-phosphate + Ethanolamine (R07388, EC 3.1.4.39). Catalysed by ectonucleotide pyrophosphatase/phosphodiesterase family member 2: enpp2 (119776461), enpp2l (119779924); lysophospholipase D: gdpd1 (119771841), gdpd3a (119781771).
- 4-Fluoromuconolactone <=> 2-Maleylacetate. 4-Fluoromuconolactone + H2O <=> 2-Maleylacetate + Hydrofluoric acid (R08121, EC 3.1.1.45). Catalysed by carboxymethylenebutenolidase: cmbl.
- 9-cis-Retinol <=> 9-cis-Retinal. 9-cis-Retinol + NAD+ <=> 9-cis-Retinal + NADH + H+ (R08382, EC 1.1.1.315). Catalysed by 11-cis-retinol dehydrogenase / 3alpha-hydroxysteroid dehydrogenase: rdh5.
- 9-cis-Retinal <=> 9-cis-Retinoic acid. 9-cis-Retinal + Oxygen + H2O <=> 9-cis-Retinoic acid + Hydrogen peroxide (R08384, EC 1.2.3.1). Catalysed by aldehyde oxidase: aox6.
- 9-cis-Retinal <=> 9-cis-Retinoic acid. 9-cis-Retinal + NAD+ + H2O <=> 9-cis-Retinoic acid + NADH + H+ (R08385, EC 1.2.1.36). Catalysed by retinal dehydrogenase: aldh1a2, aldh1a3.
- 9-cis-Retinol <=> 9-cis-Retinal. 9-cis-Retinol + NADP+ <=> 9-cis-Retinal + NADPH + H+ (R08383, EC 1.1.1.-). Catalysed by dehydrogenase/reductase SDR family member 4: dhrs4; retinol dehydrogenase 12: 119772479, crdhl, si:dkey-73n8.3, zgc:112332, rdh12, 119797373, rdh12l.
- Allopregnanolone <=> 5alpha-Pregnane-3alpha,17alpha-diol-20-one. Allopregnanolone + [Reduced NADPH---hemoprotein reductase] + Oxygen <=> 5alpha-Pregnane-3alpha,17alpha-diol-20-one + [Oxidized NADPH---hemoprotein reductase] + H2O (R13213, EC 1.14.14.19). Catalysed by steroid 17alpha-monooxygenase / 17alpha-hydroxyprogesterone deacetylase: 119773762, cyp17a1.
- N-Acetyl-D-galactosamine <=> N-Acetyl-alpha-D-galactosamine 1-phosphate. N-Acetyl-D-galactosamine + ATP <=> N-Acetyl-alpha-D-galactosamine 1-phosphate + ADP (R08967, EC 2.7.1.157). Catalysed by N-acetylgalactosamine kinase: galk2 (119787377).
- Links Long-chain acyl-CoA and CoA. Long-chain acyl-CoA + H2O <=> Long-chain fatty acid + CoA (R09450, EC 3.1.2.2). Catalysed by acyl-coenzyme A thioesterase 1/2/4: 119775562, 119780898, 119780906, 119780922, 119780970, 119798200, 119798201; acyl-coenzyme A thioesterase THEM4: them4 (119786686); acyl-coenzyme A thioesterase 7: acot7; acyl-coenzyme A thioesterase MBLAC2: mblac2 (119771929).
- Prostaglandin F2alpha <=> Prostaglandin H2. Thioredoxin + Prostaglandin H2 <=> Thioredoxin disulfide + Prostaglandin F2alpha (R09506, EC 1.11.1.20). Catalysed by prostamide/prostaglandin F2alpha synthase: prxl2b (119772771).
- FADH2 <=> FAD. FAD + NADPH + H+ <=> FADH2 + NADP+ (R09520, EC 1.5.1.30). Catalysed by biliverdin reductase / flavin reductase: blvrb.
- Phosphatidylinositol-3,4,5-trisphosphate <=> 1-Phosphatidyl-1D-myo-inositol 3,4-bisphosphate. Phosphatidylinositol-3,4,5-trisphosphate + H2O <=> 1-Phosphatidyl-1D-myo-inositol 3,4-bisphosphate + Orthophosphate (R09827, EC 3.1.3.36, 3.1.3.86). Catalysed by inositol polyphosphate 5-phosphatase INPP5B/F: ocrl, inpp5b; phosphatidylinositol-3,4,5-trisphosphate 5-phosphatase 1: inpp5d (119795897); phosphatidylinositol-3,4,5-trisphosphate 5-phosphatase 2: inppl1a (119771754), inppl1b (119786276); inositol polyphosphate 5-phosphatase INPP5E: inpp5e; synaptojanin: synj1.
- Leukotriene C4 <=> Leukotriene D4. Leukotriene C4 + H2O <=> Leukotriene D4 + L-Glutamate (R09875, EC 3.4.19.14). Catalysed by gamma-glutamyltranspeptidase / glutathione hydrolase / leukotriene-C4 hydrolase: ggt1a, 119782388, 119782412, ggt5b, ggt1b.
- 2,3-Epoxymenaquinone <=> Menaquinol. 2,3-Epoxymenaquinone + Gla protein + H2O <=> Menaquinol + Gla protein precursor + CO2 + Oxygen (R09991, EC 4.1.1.90). Catalysed by vitamin K-dependent gamma-carboxylase: ggcx.
- 2,3-Epoxymenaquinone <=> Menaquinone. 2,3-Epoxymenaquinone + Dithiothreitol <=> Menaquinone + Oxidized dithiothreitol + H2O (R09992, EC 1.17.4.4). Catalysed by vitamin-K-epoxide reductase (warfarin-sensitive): vkorc1l1, vkorc1.
- Linamarin <=> Acetone cyanohydrin. Linamarin + H2O <=> Acetone cyanohydrin + beta-D-Glucose (R10040, EC 3.2.1.21). Catalysed by beta-glucosidase: gba3.
- N-Acetylaspartylglutamate <=> N-Acetyl-L-aspartate. ATP + N-Acetyl-L-aspartate + L-Glutamate <=> ADP + Orthophosphate + N-Acetylaspartylglutamate (R10678, EC 6.3.2.41). Catalysed by beta-citrylglutamate/N-acetylaspartylglutamate synthase: rimkla.
- Very-long-chain (3R)-3-hydroxyacyl-CoA <=> Very-long-chain 3-oxoacyl-CoA. Very-long-chain (3R)-3-hydroxyacyl-CoA + NADP+ <=> Very-long-chain 3-oxoacyl-CoA + NADPH + H+ (R10826, EC 1.1.1.330). Catalysed by 17beta-estradiol 17-dehydrogenase / very-long-chain 3-oxoacyl-CoA reductase: hsd17b12b, hsd20b2, hsd17b12a.
- Very-long-chain (3R)-3-hydroxyacyl-CoA <=> Very-long-chain trans-2,3-dehydroacyl-CoA. Very-long-chain (3R)-3-hydroxyacyl-CoA <=> Very-long-chain trans-2,3-dehydroacyl-CoA + H2O (R10827, EC 4.2.1.134). Catalysed by very-long-chain (3R)-3-hydroxyacyl-CoA dehydratase: hacd2 (119772222), hacd3 (119772409), 119773658, hacd1 (119791670), hacd4 (119792638).
- 1-Phosphatidyl-1D-myo-inositol 3,5-bisphosphate <=> 1-Phosphatidyl-1D-myo-inositol 5-phosphate. 1-Phosphatidyl-1D-myo-inositol 3,5-bisphosphate + H2O <=> 1-Phosphatidyl-1D-myo-inositol 5-phosphate + Orthophosphate (R10928, EC 3.1.3.95). Catalysed by myotubularin: mtm1; myotubularin-related protein 1/2: mtmr1a (119775012), mtmr2 (119789598); myotubularin-related protein 3/4: mtmr4 (119775637), mtmr3 (119781500); myotubularin-related protein 6/7/8: mtmr6 (119784633), mtmr7b (119785499), mtmr7a (119788107); myotubularin-related protein 14: mtmr14 (119777692).
- 1-Phosphatidyl-1D-myo-inositol 5-phosphate <=> 1-Phosphatidyl-D-myo-inositol 4,5-bisphosphate. ATP + 1-Phosphatidyl-1D-myo-inositol 5-phosphate <=> ADP + 1-Phosphatidyl-D-myo-inositol 4,5-bisphosphate (R05803, EC 2.7.1.149). Catalysed by 1-phosphatidylinositol-5-phosphate 4-kinase: pip4k2aa (119773503), 119779354, 119785385, pip4k2ca (119799447).
- (S)-2-Aminobutanoate <=> 2-Oxobutanoate. (S)-2-Aminobutanoate + 2-Oxoglutarate <=> 2-Oxobutanoate + L-Glutamate (R10991, EC 2.6.1.42). Catalysed by branched-chain amino acid aminotransferase: bcat1, bcat2.
- (S)-2-Aminobutanoate <=> 2-Oxobutanoate. L-Alanine + 2-Oxobutanoate <=> Pyruvate + (S)-2-Aminobutanoate (R10992, EC 2.6.1.44). Catalysed by alanine-glyoxylate transaminase / (R)-3-amino-2-methylpropionate-pyruvate transaminase: agxt2.
- (S)-2-Aminobutanoate <=> gamma-L-Glutamyl-L-2-aminobutyrate. ATP + L-Glutamate + (S)-2-Aminobutanoate <=> ADP + Orthophosphate + gamma-L-Glutamyl-L-2-aminobutyrate (R10993, EC 6.3.2.2). Catalysed by glutamate---cysteine ligase catalytic subunit: gclc; glutamate---cysteine ligase regulatory subunit: gclm.
- gamma-L-Glutamyl-L-2-aminobutyrate <=> Ophthalmate. ATP + gamma-L-Glutamyl-L-2-aminobutyrate + Glycine <=> ADP + Orthophosphate + Ophthalmate (R10994, EC 6.3.2.3). Catalysed by glutathione synthase: gss.
- 1-Phosphatidyl-1D-myo-inositol 3,5-bisphosphate <=> 1-Phosphatidyl-1D-myo-inositol 3-phosphate. 1-Phosphatidyl-1D-myo-inositol 3,5-bisphosphate + H2O <=> 1-Phosphatidyl-1D-myo-inositol 3-phosphate + Orthophosphate (R12124, EC 3.1.3.-). Catalysed by phosphatidylinositol 3,5-bisphosphate 5-phosphatase: fig4a (119773941).
- Polyprenol <=> Dolichol. Dolichol + NADP+ <=> Polyprenol + NADPH + H+ (R12299, EC 1.3.1.94). Catalysed by 3-oxo-5-alpha-steroid 4-dehydrogenase 3 / polyprenol reductase: srd5a3.
- Dolichol <=> Dolichyl phosphate. CTP + Dolichol <=> CDP + Dolichyl phosphate (R01018, EC 2.7.1.108). Catalysed by dolichol kinase: dolk (119776576).
- Dolichal <=> ditrans,polycis-Polyprenal. Dolichal + NADP+ <=> ditrans,polycis-Polyprenal + NADPH + H+ (R13444, EC 1.3.1.94). Catalysed by 3-oxo-5-alpha-steroid 4-dehydrogenase 3 / polyprenol reductase: srd5a3.
- C22972 <=> C22966 + Hexadecanoic acid. C22972 + H2O <=> C22966 + Hexadecanoic acid (R12687, EC 3.-.-.-). Catalysed by GPI inositol-deacylase: pgap1.
- C22966 <=> C22967. C22966 + H2O <=> C22967 + Unsaturated fatty acid (R13395, EC 3.1.1.-). Catalysed by post-GPI attachment to proteins factor 3: pgap3.
- Daidzin <=> Daidzein. Daidzin + H2O <=> Daidzein + beta-D-Glucose (R13051, EC 3.2.1.21). Catalysed by beta-glucosidase: gba3.
- 5alpha-Pregnane-3,20-dione <=> 5alpha-Pregnan-17alpha-ol-3,20-dione. 5alpha-Pregnane-3,20-dione + [Reduced NADPH---hemoprotein reductase] + Oxygen <=> 5alpha-Pregnan-17alpha-ol-3,20-dione + [Oxidized NADPH---hemoprotein reductase] + H2O (R13212, EC 1.14.14.19). Catalysed by steroid 17alpha-monooxygenase / 17alpha-hydroxyprogesterone deacetylase: 119773762, cyp17a1.
- (GlcN)1 (Man)3 (EtN)2 (P)2 (protein)1 (Ino-P)1 <=> (GalNAc)1 (GlcN)1 (Man)3 (EtN)2 (P)2 (protein)1 (Ino-P)1. UDP-N-acetyl-D-galactosamine + G13046 <=> UDP + G13350 (R13390). Catalysed by post-GPI attachment to proteins factor 4: pgap4 (119778675).
- (GalNAc)1 (GlcN)1 (Man)3 (EtN)2 (P)2 (protein)1 (Ino-P)1 <=> (Gal)1 (GalNAc)1 (GlcN)1 (Man)3 (EtN)2 (P)2 (protein)1 (Ino-P)1. UDP-D-galactose + G13350 <=> UDP + G13351 (R13391, EC 2.4.1.62). Catalysed by ganglioside galactosyltransferase: b3galt4.
- 21-Deoxycortisol <=> 11beta-Hydroxyandrost-4-ene-3,17-dione. 21-Deoxycortisol + [Reduced NADPH---hemoprotein reductase] + Oxygen <=> 11beta-Hydroxyandrost-4-ene-3,17-dione + Acetate + [Oxidized NADPH---hemoprotein reductase] + H2O (R13460, EC 1.14.14.32). Catalysed by steroid 17alpha-monooxygenase / 17alpha-hydroxyprogesterone deacetylase: 119773762, cyp17a1.
- Acyl-[acyl-carrier protein] + Malonyl-[acyl-carrier protein] <=> 3-Oxoacyl-[acyl-carrier protein] + CO2 + Acyl-carrier protein (R02768, EC 2.3.1.179). Catalysed by 3-oxoacyl-[acyl-carrier-protein] synthase II: oxsm.

Other genes on the map
- uqcrfs1 (119776437): cytochrome b-c1 complex subunit Rieske, mitochondrial [K00411; EC 7.1.1.8]
- 119796792: cytochrome b-c1 complex subunit Rieske, mitochondrial-like [K00411; EC 7.1.1.8]
- CYTB (26129159): ubiquinol-cytochrome c reductase cytochrome b subunit [K00412]
- cyc1 (119772539): ubiquinol-cytochrome c reductase cytochrome c1 subunit [K00413]
- uqcrc1 (119789684): ubiquinol-cytochrome c reductase core subunit 1 [K00414]
- uqcrb (119795862): ubiquinol-cytochrome c reductase subunit 7 [K00417]
- uqcrq (119792504): ubiquinol-cytochrome c reductase subunit 8 [K00418]
- uqcr10 (119791027): ubiquinol-cytochrome c reductase subunit 9 [K00419]
- uqcr11 (119773480): cytochrome b-c1 complex subunit 10 [K00420]
- scd (119774958): acyl-CoA desaturase [K00507; EC 1.14.19.1]
- scdb (119788536): stearoyl-CoA desaturase b [K00507; EC 1.14.19.1]
- b3gat1a (119771802): galactosylgalactosylxylosylprotein 3-beta-glucuronosyltransferase 1 isoform X1 [K00735; EC 2.4.1.135]
- 119791580: LOW QUALITY PROTEIN: galactosylgalactosylxylosylprotein 3-beta-glucuronosyltransferase 1-like [K00735; EC 2.4.1.135]
- 119793458: galactosylgalactosylxylosylprotein 3-beta-glucuronosyltransferase 1-like [K00735; EC 2.4.1.135]
- 119793478: galactosylgalactosylxylosylprotein 3-beta-glucuronosyltransferase 1-like isoform X1 [K00735; EC 2.4.1.135]
- 119797544: galactosylgalactosylxylosylprotein 3-beta-glucuronosyltransferase 1-like [K00735; EC 2.4.1.135]
- st6gal2a (119786340): beta-galactoside alpha-2,6-sialyltransferase 2 [K00779; EC 2.4.3.1]
- glceb (119776853): D-glucuronyl C5-epimerase B [K01793; EC 5.1.3.17]
- ATP8 (26129153): F-type H+-transporting ATPase subunit 8 [K02125]
- ATP6 (26129129): F-type H+-transporting ATPase subunit a [K02126]
- atp5pb (119797059): F-type H+-transporting ATPase subunit b [K02127]
- 119782703: F-type H+-transporting ATPase subunit c [K02128]
- atp5mc3a (119797537): F-type H+-transporting ATPase subunit c [K02128]
- 119782644: F-type H+-transporting ATPase subunit e [K02129]
- atp5mf (119771329): F-type H+-transporting ATPase subunit f [K02130]
- atp5pf (119781743): F-type H+-transporting ATPase subunit 6 [K02131]
- atp5f1a (119776564): F-type H+-transporting ATPase subunit alpha [K02132]
- 119798544: F-type H+-transporting ATPase subunit alpha [K02132]
- atp5f1b (119790363): ATP synthase subunit beta, mitochondrial [K02133; EC 7.1.2.2]
- atp5f1d (119780651): F-type H+-transporting ATPase subunit delta [K02134]
- atp5f1e (119789265): F-type H+-transporting ATPase subunit epsilon [K02135]
- atp5f1c (119777712): F-type H+-transporting ATPase subunit gamma [K02136]
- atp5po (119792433): F-type H+-transporting ATPase subunit O [K02137]
- atp5pd (119787299): F-type H+-transporting ATPase subunit d [K02138]
- 119794153: F-type H+-transporting ATPase subunit g [K02140]
- atp5mg (119794480): F-type H+-transporting ATPase subunit g [K02140]
- atp6v1h (119781300): V-type proton ATPase subunit H isoform X1 [K02144]
- 119778325: V-type proton ATPase catalytic subunit A [K02145; EC 7.1.2.2]
- atp6v1ab (119789033): V-type proton ATPase catalytic subunit A [K02145; EC 7.1.2.2]
- atp6v0d1 (119799463): V-type H+-transporting ATPase subunit d [K02146]
- atp6v1b2a (119779584): V-type proton ATPase subunit B, kidney isoform [K02147]
- atp6v1c1a (119771403): V-type proton ATPase subunit C 1-A [K02148]
- atp6v1c2 (119783577): V-type proton ATPase subunit C 1-B [K02148]
- 119785964: V-type proton ATPase subunit C 1-A-like [K02148]
- atp6v1d (119799287): V-type proton ATPase subunit D [K02149]
- atp6v1e1b (119776896): V-type proton ATPase subunit E 1 [K02150]
- atp6v1f (119798466): V-type proton ATPase subunit F [K02151]
- atp6v1g1 (119774488): V-type proton ATPase subunit G 1 [K02152]
- atp6v0e1 (119773237): V-type H+-transporting ATPase subunit e [K02153]
- atp6v0e2 (119776753): V-type H+-transporting ATPase subunit e [K02153]
- atp6v0a1a (119778876): V-type proton ATPase 116 kDa subunit a isoform X1 [K02154]
- atp6v0a2a (119789017): V-type proton ATPase 116 kDa subunit a2 [K02154]
- atp6v0a2b (119790148): V-type proton ATPase 116 kDa subunit a [K02154]
- tcirg1b (119790820): T cell immune regulator 1, ATPase H+ transporting V0 subunit a3b isoform X1 [K02154]
- atp6v0a1b (119796110): V-type proton ATPase 116 kDa subunit a isoform X1 [K02154]
- atp6v0ca (119781693): V-type H+-transporting ATPase 16kDa proteolipid subunit [K02155]
- atp6v0cb (119793761): V-type H+-transporting ATPase 16kDa proteolipid subunit [K02155]
- COX1 (26129150): cytochrome c oxidase subunit I [K02256; EC 7.1.1.9]
- cox11 (119772967): cytochrome c oxidase assembly protein subunit 11 [K02258]
- 119772897: cytochrome c oxidase assembly protein subunit 17 [K02260]
- COX2 (26129152): cytochrome c oxidase subunit 2 [K02261]
- COX3 (26129130): cytochrome c oxidase subunit 3 [K02262]
- 119776741: cytochrome c oxidase subunit 4 isoform 2, mitochondrial [K02263]
- cox4i1 (119797593): cytochrome c oxidase subunit 4 isoform 1, mitochondrial [K02263]
- 119797361: cytochrome c oxidase subunit 5A, mitochondrial-like [K02264]
- 119782346: cytochrome c oxidase subunit 6A, mitochondrial [K02266]
- 119782822: cytochrome c oxidase subunit 6A, mitochondrial [K02266]
- 119795065: cytochrome c oxidase subunit 6B1-like isoform X1 [K02267]
- 119797215: cytochrome c oxidase subunit 6c [K02268]
- 119774428: cytochrome c oxidase subunit 7b [K02271]
- 119773026: cytochrome c oxidase subunit 7c [K02272]
- 119771427: cytochrome c oxidase subunit 8A, mitochondrial-like [K02273]
- fuom (119790693): fucose mutarotase [K02431; EC 5.1.3.29]
- 119787063: glucosamine-6-phosphate isomerase 2 [K02564; EC 3.5.99.6]
- gnpda1 (119792485): glucosamine-6-phosphate isomerase 1 [K02564; EC 3.5.99.6]
- 119777904: bifunctional heparan sulfate N-deacetylase/N-sulfotransferase 1-like [K02576; EC 3.5.1.-, 2.8.2.8]
- 119792658: bifunctional heparan sulfate N-deacetylase/N-sulfotransferase 2-like [K02577; EC 3.5.1.-, 2.8.2.8]
- ndst3 (119776320): bifunctional heparan sulfate N-deacetylase/N-sulfotransferase 4 isoform X1 [K02579; EC 3.5.1.-, 2.8.2.8]
- slc33a1 (119783833): MFS transporter, PAT family, solute carrier family 33 (acetyl-CoA transportor), member 1 [K03372; EC 2.3.1.-]
- atp6v0b (119776089): V-type H+-transporting ATPase 21kDa proteolipid subunit [K03661]
- 119777222: V-type H+-transporting ATPase S1 subunit [K03662]
- atp6ap1a (119799437): V-type H+-transporting ATPase S1 subunit [K03662]
- ndufs4 (119778172): NADH dehydrogenase (ubiquinone) Fe-S protein 4 [K03937]
- ndufs5 (119798760): NADH dehydrogenase (ubiquinone) Fe-S protein 5 [K03938]
- ndufs6 (119792933): NADH dehydrogenase (ubiquinone) Fe-S protein 6 [K03939]
- ndufv3 (119789316): NADH dehydrogenase (ubiquinone) flavoprotein 3 [K03944]
- ndufa1 (119786298): NADH dehydrogenase (ubiquinone) 1 alpha subcomplex subunit 1 [K03945]
- ndufa2 (119793477): NADH dehydrogenase (ubiquinone) 1 alpha subcomplex subunit 2 [K03946]
- ndufa3 (119782967): NADH dehydrogenase (ubiquinone) 1 alpha subcomplex subunit 3 [K03947]
- ndufa4l2a (119789245): NADH dehydrogenase [ubiquinone] 1 alpha subcomplex subunit 4-like 2 [K03948]
- ndufa5 (119788029): NADH dehydrogenase (ubiquinone) 1 alpha subcomplex subunit 5 [K03949]
- ndufa6 (119775675): NADH dehydrogenase (ubiquinone) 1 alpha subcomplex subunit 6 [K03950]
- ndufa7 (119787639): NADH dehydrogenase (ubiquinone) 1 alpha subcomplex subunit 7 [K03951]
- ndufa8 (119782642): NADH dehydrogenase (ubiquinone) 1 alpha subcomplex subunit 8 [K03952]
- ndufa9a (119778509): NADH dehydrogenase (ubiquinone) 1 alpha subcomplex subunit 9 [K03953]
- ndufa10 (119794030): NADH dehydrogenase (ubiquinone) 1 alpha subcomplex subunit 10 [K03954]
- ndufab1b (119780292): NADH dehydrogenase (ubiquinone) 1 alpha/beta subcomplex 1, acyl-carrier protein [K03955]
- ndufa11 (119776310): NADH dehydrogenase (ubiquinone) 1 alpha subcomplex subunit 11 [K03956]
- 119771557: NADH dehydrogenase (ubiquinone) 1 beta subcomplex subunit 1 [K03957]
- ndufb2 (119791163): NADH dehydrogenase (ubiquinone) 1 beta subcomplex subunit 2 [K03958]
- ndufb3 (119797372): NADH dehydrogenase (ubiquinone) 1 beta subcomplex subunit 3 [K03959]
- ndufb4 (119776190): NADH dehydrogenase (ubiquinone) 1 beta subcomplex subunit 4 [K03960]
- ndufb5 (119774640): NADH dehydrogenase (ubiquinone) 1 beta subcomplex subunit 5 [K03961]
- ndufb6 (119796255): NADH dehydrogenase (ubiquinone) 1 beta subcomplex subunit 6 [K03962]
- ndufb7 (119798026): NADH dehydrogenase (ubiquinone) 1 beta subcomplex subunit 7 [K03963]
- ndufb8 (119774903): NADH dehydrogenase (ubiquinone) 1 beta subcomplex subunit 8 [K03964]
- ndufb9 (119779935): NADH dehydrogenase (ubiquinone) 1 beta subcomplex subunit 9 [K03965]
- ndufb10 (119798326): NADH dehydrogenase (ubiquinone) 1 beta subcomplex subunit 10 [K03966]
- ndufc1 (119773490): NADH dehydrogenase (ubiquinone) 1 subunit C1 [K03967]
- ndufc2 (119789519): NADH dehydrogenase (ubiquinone) 1 subunit C2 [K03968]
- gpaa1 (119795666): GPI-anchor transamidase subunit GAA1 [K05289]
- pigk (119787888): GPI-anchor transamidase subunit K [K05290]
- pigs (119775892): GPI-anchor transamidase subunit S [K05291]
- pigt (119782189): GPI-anchor transamidase subunit T [K05292]
- pigu (119779844): GPI-anchor transamidase subunit U [K05293]
- 119777752: cytochrome c [K08738]
- 119780236: cytochrome c iso-1/iso-2-like [K08738]
- 119793197: cytochrome c iso-1/iso-2-like [K08738]
- b4galnt3b (119772420): beta-1,4-N-acetylgalactosaminyltransferase 3 [K09656; EC 2.4.1.244]
- b4galnt4a (119776920): N-acetyl-beta-glucosaminyl-glycoprotein 4-beta-N-acetylgalactosaminyltransferase 1 [K09657; EC 2.4.1.244]
- 119781638: carbohydrate sulfotransferase 8-like [K09672; EC 2.8.2.-]
- chst10 (119779076): carbohydrate 3-sulfotransferase 10 [K09674; EC 2.8.2.-]
- b3gat2 (119789687): galactosylgalactosylxylosylprotein 3-beta-glucuronosyltransferase 2 [K10157; EC 2.4.1.135]
- ndufb11 (119775766): NADH dehydrogenase (ubiquinone) 1 beta subcomplex subunit 11 [K11351]
- ndufa12 (119793185): NADH dehydrogenase (ubiquinone) 1 alpha subcomplex subunit 12 [K11352]
- ndufa13 (119773222): NADH dehydrogenase (ubiquinone) 1 alpha subcomplex subunit 13 [K11353]
- pdhx (119776701): dihydrolipoamide dehydrogenase-binding protein of pyruvate dehydrogenase complex [K13997]
- pfkfb1 (119797517): 6-phosphofructo-2-kinase/fructose-2, 6-bisphosphatase 1 [K19028; EC 2.7.1.105, 3.1.3.46]
- si:dkey-96f10.1 (119799464): 6-phosphofructo-2-kinase/fructose-2, 6-bisphosphatase isoform X1 [K19028; EC 2.7.1.105, 3.1.3.46]
- 119782042: 6-phosphofructo-2-kinase/fructose-2, 6-bisphosphatase 2-like isoform X1 [K19029; EC 2.7.1.105, 3.1.3.46]
- pfkfb2b (119787378): 6-phosphofructo-2-kinase/fructose-2, 6-bisphosphatase 2 isoform X1 [K19029; EC 2.7.1.105, 3.1.3.46]
- pfkfb4b (119776653): 6-phosphofructo-2-kinase/fructose-2, 6-bisphosphatase 4b isoform X1 [K19030; EC 2.7.1.105, 3.1.3.46]
- 119790039: 6-phosphofructo-2-kinase/fructose-2, 6-bisphosphatase 4-like isoform X1 [K19030; EC 2.7.1.105, 3.1.3.46]

Modules complete in this genome
- Steroid hormone biosynthesis, cholesterol => pregnenolone => progesterone (M00107)
- C21-Steroid hormone biosynthesis, progesterone => cortisol/cortisone (M00109)
- C19/C18-Steroid hormone biosynthesis, pregnenolone => androstenedione => estrone (M00110)
- Serine biosynthesis, glycerate-3P => serine (M00020)
- GABA (gamma-Aminobutyrate) shunt (M00027)
- Thyroid hormone biosynthesis, tyrosine => triiodothyronine/thyroxine (M00043)
- C10-C20 isoprenoid biosynthesis, non-plant eukaryotes (M00367)
- Urea cycle (M00029)
- Methionine degradation (M00035)
- Ubiquinone biosynthesis, eukaryotes, 4-hydroxybenzoate + polyprenyl-PP => ubiquinone (M00128)
- Pyrimidine degradation, uracil => beta-alanine, thymine => 3-aminoisobutanoate (M00046)
- De novo purine biosynthesis, PRPP + glutamine => IMP (M00048)
- Adenine ribonucleotide biosynthesis, IMP => ADP,ATP (M00049)
- Guanine ribonucleotide biosynthesis, IMP => GDP,GTP (M00050)
- Pyrimidine ribonucleotide biosynthesis, UMP => UDP/UTP,CDP/CTP (M00052)
- Inositol phosphate metabolism, PI=> PIP2 => Ins(1,4,5)P3 => Ins(1,3,4,5)P4 (M00130)
- Inositol phosphate metabolism, Ins(1,3,4,5)P4 => Ins(1,3,4)P3 => myo-inositol (M00131)
- Inositol phosphate metabolism, Ins(1,3,4)P3 => phytate (M00132)
- Polyamine biosynthesis, arginine => ornithine => putrescine (M00134)
- Lysine degradation, lysine => saccharopine => acetoacetyl-CoA (M00032)
- Deoxyribonucleotide biosynthesis, ADP/GDP/CDP/UDP => dATP/dGTP/dCTP/dUTP (M00053)
- Methionine salvage pathway (M00034)
- Leucine degradation, leucine => acetoacetate + acetyl-CoA (M00036)
- beta-Oxidation, acyl-CoA synthesis (M00086)
- GABA biosynthesis, eukaryotes, putrescine => GABA (M00135)
- GPI-anchor biosynthesis, core oligosaccharide (M00065)
- Lactosylceramide biosynthesis (M00066)
- C1-unit interconversion, eukaryotes (M00141)
- NADH:ubiquinone oxidoreductase, mitochondria (M00142)
- N-glycan precursor biosynthesis (M00055)
- Glycosaminoglycan biosynthesis, linkage tetrasaccharide (M00057)
- Glycosaminoglycan biosynthesis, chondroitin sulfate backbone (M00058)
- Glycosaminoglycan biosynthesis, heparan sulfate backbone (M00059)
- Cysteine biosynthesis, homocysteine + serine => cysteine (M00338)
- Melatonin biosynthesis, animals, tryptophan => serotonin => melatonin (M00037)
- Tryptophan metabolism, tryptophan => kynurenine => 2-aminomuconate (M00038)
- Catecholamine biosynthesis, tyrosine => dopamine => noradrenaline => adrenaline (M00042)
- Tyrosine degradation, tyrosine => homogentisate (M00044)
- Histidine degradation, histidine => N-formiminoglutamate => glutamate (M00045)
- Creatine pathway (M00047)
- NADH dehydrogenase (ubiquinone) Fe-S protein/flavoprotein complex, mitochondria (M00143)
- NADH dehydrogenase (ubiquinone) 1 alpha subcomplex (M00146)
- NADH dehydrogenase (ubiquinone) 1 beta subcomplex (M00147)
- Succinate dehydrogenase (ubiquinone) (M00148)
- Citrate cycle, first carbon oxidation, oxaloacetate => 2-oxoglutarate (M00010)
- Citrate cycle, second carbon oxidation, 2-oxoglutarate => oxaloacetate (M00011)
- Glycolysis, core module involving three-carbon compounds (M00002)
- Gluconeogenesis, oxaloacetate => fructose-6P (M00003)
- Pentose phosphate pathway (Pentose phosphate cycle) (M00004)
- PRPP biosynthesis, ribose-5P => PRPP (M00005)
- Pentose phosphate pathway, oxidative phase, glucose-6P => ribulose-5P (M00006)
- Glycolysis (Embden-Meyerhof pathway), glucose => pyruvate (M00001)
- Glutathione biosynthesis, glutamate => glutathione (M00118)
- Fatty acid elongation in endoplasmic reticulum (M00415)
- Pentose phosphate pathway, non-oxidative phase, fructose-6P => ribose-5P (M00007)
- Citrate cycle (TCA cycle, Krebs cycle) (M00009)
- Cholecalciferol biosynthesis (M00103)
- Glucuronate pathway (uronate pathway) (M00014)
- Proline biosynthesis, glutamate => proline (M00015)
- Coenzyme A biosynthesis, pantothenate => CoA (M00120)
- C5 isoprenoid biosynthesis, mevalonate pathway (M00095)
- Acylglycerol degradation (M00098)
- Sphingosine biosynthesis (M00099)
- Sphingosine degradation (M00100)
- Cholesterol biosynthesis, FPP => cholesterol (M00101)
- Propanoyl-CoA metabolism, propanoyl-CoA => succinyl-CoA (M00741)
- Purine degradation, xanthine => urea (M00546)
- Cytochrome bc1 complex respiratory unit (M00151)
- UDP-Glc biosynthesis, Glc => UDP-Glc (M00549)
- Betaine biosynthesis, choline => betaine (M00555)
- Glycine cleavage system (M00621)
- Galactose degradation, Leloir pathway, galactose => alpha-D-glucose-1P (M00632)
- UDP-Gal biosynthesis, Gal => UDP-Gal (M00554)
- Sulfoglycolipids biosynthesis, ceramide/1-alkyl-2-acylglycerol => sulfatide/seminolipid (M00067)
- Glycosphingolipid biosynthesis, ganglio series, LacCer => GT3 (M00069)
- Glycosphingolipid biosynthesis, lacto-series, LacCer => Lc4Cer (M00070)
- Glycosphingolipid biosynthesis, neolacto-series, LacCer => nLc4Cer (M00071)
- N-glycosylation by oligosaccharyltransferase (M00072)
- N-glycan precursor trimming (M00073)
- N-glycan biosynthesis, complex type (M00075)
- Dermatan sulfate degradation (M00076)
- Chondroitin sulfate degradation (M00077)
- F-type ATPase, eukaryotes (M00158)
- V-type ATPase, eukaryotes (M00160)
- Heparan sulfate degradation (M00078)
- Keratan sulfate degradation (M00079)
- Fatty acid biosynthesis, initiation (M00082)
- Fatty acid biosynthesis, elongation (M00083)
- Pyruvate oxidation, pyruvate => acetyl-CoA (M00307)
- Fatty acid elongation in mitochondria (M00085)
- beta-Oxidation (M00087)
- Triacylglycerol biosynthesis (M00089)
- Phosphatidylcholine (PC) biosynthesis, choline => PC (M00090)
- Phosphatidylcholine (PC) biosynthesis, PE => PC (M00091)
- Phosphatidylethanolamine (PE) biosynthesis, ethanolamine => PE (M00092)
- Ceramide biosynthesis (M00094)
- beta-Oxidation, peroxisome, VLCFA (M00861)
- Fatty acid biosynthesis in mitochondria, animals (M00873)
- Heme biosynthesis, animals and fungi, glycine => heme (M00868)
- Tetrahydrobiopterin biosynthesis, GTP => BH4 (M00842)
- Arginine biosynthesis, ornithine => arginine (M00844)
- Glycogen degradation, glycogen => glucose-6P (M00855)
- Glycogen biosynthesis, glucose-1P => glycogen/starch (M00854)
- Lipoic acid biosynthesis, eukaryotes, octanoyl-ACP => dihydrolipoyl-H (M00882)
- Lipoic acid biosynthesis, animals and bacteria, octanoyl-ACP => dihydrolipoyl-H => dihydrolipoyl-E2 (M00883)
- Molybdenum cofactor biosynthesis, GTP => molybdenum cofactor (M00880)
- UDP-GlcNAc biosynthesis, eukaryotes, Fru-6P => UDP-GlcNAc (M00892)
- O-glycan biosynthesis, mannose type (core M3) (M00872)
- Pyrimidine deoxyribonucleotide biosynthesis, UDP => dTTP (M00938)
- Proline degradation, proline => glutamate (M00970)
- Proline metabolism (M00972)
- Guanine ribonucleotide degradation, GMP => Urate (M00959)
- CMP-Neu5Ac/Neu5Gc biosynthesis, animals, UDP-GlcNAc => CMP-Neu5Ac => CMP-Neu5Gc (M00955)
- Betaine metabolism, animals, betaine => glycine (M00974)
- Adenine ribonucleotide degradation, AMP => Urate (M00958)
- NAD biosynthesis, tryptophan => quinolinate => NAD (M00912)
- GDP-L-Fuc biosynthesis, GDP-Man => GDP-L-Fuc (M01016)
- GPI-anchor remodeling (M00983)
- UDP-GlcNAc biosynthesis, GlcNAc => UDP-GlcNAc (M01003)
- GDP-Man biosynthesis, Man => GDP-Man (M01015)
- GDP-L-Fuc biosynthesis, L-Fuc => GDP-L-Fuc (M01001)
- GDP-Man biosynthesis, Fru-6P => GDP-Man (M01000)
- C19-Steroid hormone biosynthesis, pregnenolone => testosterone => dihydrotestosterone (M00976)

Related pathways
- Glycolysis / Gluconeogenesis; Citrate cycle (TCA cycle); Pentose phosphate pathway; Pentose and glucuronate interconversions; Fructose and mannose metabolism; Galactose metabolism; Ascorbate and aldarate metabolism; Fatty acid biosynthesis; Fatty acid elongation; Fatty acid degradation; Steroid biosynthesis; Primary bile acid biosynthesis; Ubiquinone and other terpenoid-quinone biosynthesis; Steroid hormone biosynthesis; Oxidative phosphorylation; Arginine biosynthesis; Purine metabolism; Caffeine metabolism; Pyrimidine metabolism; Alanine, aspartate and glutamate metabolism; Glycine, serine and threonine metabolism; Cysteine and methionine metabolism; Valine, leucine and isoleucine degradation; Valine, leucine and isoleucine biosynthesis; Lysine degradation; Arginine and proline metabolism; Histidine metabolism; Tyrosine metabolism; Phenylalanine metabolism; Tryptophan metabolism; Phenylalanine, tyrosine and tryptophan biosynthesis; beta-Alanine metabolism; Taurine and hypotaurine metabolism; Phosphonate and phosphinate metabolism; Selenocompound metabolism; D-Amino acid metabolism; Glutathione metabolism; Starch and sucrose metabolism; N-Glycan biosynthesis; Other glycan degradation; Mucin type O-glycan biosynthesis; Various types of N-glycan biosynthesis; Other types of O-glycan biosynthesis; Mannose type O-glycan biosynthesis; Amino sugar and nucleotide sugar metabolism; Neomycin, kanamycin and gentamicin biosynthesis; Glycosaminoglycan degradation; Glycosaminoglycan biosynthesis - chondroitin sulfate / dermatan sulfate; Glycosaminoglycan biosynthesis - keratan sulfate; Glycosaminoglycan biosynthesis - heparan sulfate / heparin; Glycerolipid metabolism; Inositol phosphate metabolism; Glycosylphosphatidylinositol (GPI)-anchor biosynthesis; Glycerophospholipid metabolism; Ether lipid metabolism; Arachidonic acid metabolism; Linoleic acid metabolism; alpha-Linolenic acid metabolism; Sphingolipid metabolism; Glycosphingolipid biosynthesis - lacto and neolacto series; Glycosphingolipid biosynthesis - globo and isoglobo series; Glycosphingolipid biosynthesis - ganglio series; Pyruvate metabolism; Glyoxylate and dicarboxylate metabolism; Propanoate metabolism; Butanoate metabolism; One carbon pool by folate; Thiamine metabolism; Riboflavin metabolism; Vitamin B6 metabolism; Nicotinate and nicotinamide metabolism; Pantothenate and CoA biosynthesis; Biotin metabolism; Lipoic acid metabolism; Folate biosynthesis; Retinol metabolism; Porphyrin metabolism; Terpenoid backbone biosynthesis; Nitrogen metabolism; Sulfur metabolism; Metabolism of xenobiotics by cytochrome P450; Drug metabolism - cytochrome P450; Drug metabolism - other enzymes; Biosynthesis of unsaturated fatty acids
